Glucosinolate biosynthesis in Streptococcus salivarius (strain JIM8777)
Subsystem of Path2Models BMID000000142064, a genome-scale metabolic model of Streptococcus salivarius (strain JIM8777). It holds 3 reactions and 2 genes.
The model assigns no subsystems; reactions are grouped by the KEGG pathway of their KEGG reaction, so a group may be only a fragment of its pathway. Arrows are two-way because the pipeline did not curate directions.

1. L-Valine:2-oxoglutarate aminotransferase, EC 2.6.1.42, 2.6.1.6
   3-methyl-2-oxobutanoate + L-glutamate <=> L-valine zwitterion + 2-oxoglutarate  (intracellular)
   Genes: SALIVA_RS02975 or SALIVA_RS08345

2. L-Isoleucine:2-oxoglutarate aminotransferase, EC 2.6.1.42, 2.6.1.67
   2-oxoglutarate + L-isoleucine zwitterion <=> (S)-3-methyl-2-oxovalerate + L-glutamate  (intracellular)
   Genes: SALIVA_RS02975

3. L-Leucine:2-oxoglutarate aminotransferase, EC 2.6.1.42, 2.6.1.6, 2.6.1.67
   4-methyl-2-oxopentanoate + L-glutamate <=> L-leucine zwitterion + 2-oxoglutarate  (intracellular)
   Genes: SALIVA_RS02975

Genes: SALIVA_RS02975, SALIVA_RS08345